folate polyglutamylation in an organism or community that the file does not name
Subsystem of filtered-Reactions.tbl (DriesClose/Validation-PaRMMoSaHN), a genome-scale metabolic model of an organism or community that the file does not name. It holds 3 reactions and 3 genes.

- ATP + Formate + Tetrahydrofolate => ADP + Phosphate + 10-Formyltetrahydrofolate in the cytosol. Formate:tetrahydrofolate ligase (ADP-forming) (EC 6.3.4.3), encoded by OCPOBL_15075.
- H2O + Glycine + 5-10-Methylenetetrahydrofolate <=> L-Serine + Tetrahydrofolate in the cytosol. 5,10-Methylenetetrahydrofolate:glycine hydroxymethyltransferase (EC 2.1.2.1), encoded by OCPOBL_23760 or OCPOBL_26930.
- L-Serine + H4MPT => H2O + Glycine + 5,10-Methylenetetrahydromethanopterin in the cytosol. 5,10-methylenetetrahydromethanopterin:glycine hydroxymethyltransferase (EC 2.1.2.1), encoded by OCPOBL_23760 or OCPOBL_26930. Closed in the default model.

Genes: OCPOBL_15075, OCPOBL_23760, OCPOBL_26930